AGORA2 Pseudomonas fluorescens PfO 1: genome-scale metabolic model of Pseudomonas fluorescens PfO 1 (version 2.01)
AGORA2 reconstructs the metabolism of human-associated microbes: drafts from KBase/ModelSEED refined with the DEMETER pipeline (Heinken et al. 2023, PMID 36658342).

The model has 1898 reactions, 1618 metabolites and 1071 genes. Metabolites by compartment: cytoplasm 1254, extracellular 182, periplasm 182.
Reactions are grouped by the subsystem they have in other AGORA2 strains.

Subsystems (reactions, genes):
- Transport, periplasmatic: 387, 0
- Exchange/demand reaction: 199, 103
- Glycerophospholipid metabolism: 183, 27
- Fatty acid synthesis: 137, 36
- Nucleotide interconversion: 67, 47
- Valine, leucine, and isoleucine metabolism: 51, 47
- Arginine and proline metabolism: 45, 52
- Cell wall biosynthesis: 38, 27
- Vitamin B12 metabolism: 30, 27
- Folate metabolism: 30, 30
- Lipopolysaccharide biosynthesis: 30, 19
- Methionine and cysteine metabolism: 28, 39
- Glycolysis/gluconeogenesis: 28, 43
- Respiration: 25, 20
- Citric acid cycle: 23, 25
- Glycine, serine, alanine, and threonine metabolism: 23, 45
- Pentose phosphate pathway: 22, 23
- Lysine metabolism: 20, 20
- Ubiquinone and other terpenoid-quinone biosynthesis: 20, 17
- Histidine metabolism: 20, 28
- Phenylalanine metabolism: 19, 27
- Peptide metabolism: 18, 5
- NAD metabolism: 18, 22
- Glyoxylate and dicarboxylate metabolism: 18, 36
- Biotin metabolism: 17, 10
- Pyruvate metabolism: 16, 26
- Pyrimidine catabolism: 16, 13
- Vitamin B2 metabolism: 15, 18
- Vitamin B6 metabolism: 14, 15
- Propanoate metabolism: 14, 23
- CoA synthesis: 13, 12
- Tryptophan metabolism: 13, 20
- Aminosugar metabolism: 13, 16
- Purine catabolism: 13, 16
- Fructose and mannose metabolism: 13, 16
- Terpenoid backbone biosynthesis: 13, 7
- Glutamate metabolism: 12, 13
- Purine synthesis: 12, 10
- Alanine and aspartate metabolism: 12, 19
- Starch and sucrose metabolism: 12, 7
- Benzoate degradation: 11, 24
- Drug metabolism: 11, 4
- Thiamine metabolism: 11, 11
- Sulfur metabolism: 11, 23
- Pentose and glucuronate interconversions: 10, 17
- Fatty acid oxidation: 10, 16
- Pyrimidine synthesis: 10, 18
- Butanoate metabolism: 9, 16
- Glutathione metabolism: 9, 12
- Heme synthesis: 9, 11
- Tyrosine metabolism: 8, 17
- Ascorbate and aldarate metabolism: 7, 10
- Urea cycle: 7, 11
- Nitrogen metabolism: 7, 4
- Galactose metabolism: 7, 10
- Beta-alanine metabolism: 5, 16
- Unassigned: 5, 7
- Methane metabolism: 4, 3
- Nucleotide salvage pathway: 4, 4
- Inositol phosphate metabolism: 4, 2
- Cholesterol metabolism: 4, 4
- Selenoamino acid metabolism: 4, 9
- Others: 3, 7
- ROS detoxification: 3, 14
- Aminobenzoate degradation: 2, 2
- Vitamin A metabolism: 2, 5
- Nucleotide sugar metabolism: 2, 4
- tRNA Charging: 2, 2
- Tetrahydrobiopterin metabolism: 2, 4
- Miscellaneous: 2, 12
- Reactions with no subsystem: 2, 1
- Bile acid synthesis: 2, 5
- Phosphonate and phosphinate metabolism: 1, 1
- Transport, extracellular: 1, 0
- C5-branched dibasic acid metabolism: 1, 1
- Vitamin C metabolism: 1, 1
- Biosynthesis of siderophore group nonribosomal peptides: 1, 6
- Squalene and cholesterol synthesis: 1, 1
- Aminophosphonate metabolism: 1, 1
- CoA catabolism: 1, 1
- Oxidative phosphorylation: 1, 1
- Lipoate metabolism: 1, 1
- Carbon fixation in photosynthetic organisms: 1, 1
- Steroid metabolism: 1, 1

Biomass reaction biomass437: 0.0030965 10-Formyltetrahydrofolate + 0.0030965 2-Demethylmenaquinone 8 + 0.0030965 5-Methyltetrahydrofolate + 0.0030965 acyl carrier protein + 0.025011 Peptidoglycan polymer (n subunits) + 0.0030965 Adenosylcobalamin + 0.42793 L-alanine + 0.0030965 S-Adenosyl-L-methionine + 0.2467 L-arginine + 0.20083 L-asparagine + 0.20083 L-aspartate + 40.1102 ATP + 0.0030965 calcium(2+) + 0.0030965 Chloride + 0.010648 cardiolipin (tetraoctadecanoyl, n-C18:0) + 0.010648 cardiolipin (14-methyl-hexadecanoyl, anteiso-C17) + 0.010648 cardiolipin (15-methyl-hexadecanoyl, iso-C17) + 0.0030965 Coenzyme A + 0.0030965 Co2+ + 0.025011 core oligosaccharide lipid A + 0.084104 CTP + 0.0030965 Cu2+ + 0.076146 L-cysteine + 0.012648 dATP + 0.01939 dCTP + 0.01939 dGTP + DNA replication + 0.02504 dTDP-L-rhamnose + 0.012648 dTTP + 0.0030965 Flavin adenine dinucleotide oxidized + 0.0030965 Fe2+ + 0.0030965 Fe3+ + 0.21909 L-glutamine + 0.21909 L-glutamate + 0.50987 Glycine + 0.0030965 Reduced glutathione + 0.13541 GTP + 35.5403 Water + 0.079264 L-histidine + 0.2418 L-isoleucine + 0.0030965 potassium + 0.02504 KDO(2)-lipid IV(A) with laurate + 0.37539 L-leucine + 0.28544 L-lysine + 0.1278 L-methionine + 0.0030965 magnesium + 0.0030965 Mn2+ + 0.0030965 Menaquinone 8 + 0.0030965 Nicotinamide adenine dinucleotide + 0.0030965 Nicotinamide adenine dinucleotide phosphate + 0.010648 phosphatidylethanolamine (dioctadecanoyl, n-C18:0) + 0.010648 Phosphatidylethanolamine (14-methyl-hexadecanoyl, anteiso-C17) + 0.010648 Phosphatidylethanolamine (15-methyl-hexadecanoyl, iso-C17) + 0.010648 Phosphatidylglycerol (dioctadecanoyl, n-C18:0) + 0.010648 Phosphatidylglycerol (14-methyl-hexadecanoyl, anteiso-C17) + 0.010648 Phosphatidylglycerol (15-methyl-hexadecanoyl, iso-C17) + 0.15452 L-phenylalanine + 0.0030965 Protoheme + 0.18435 L-proline + Protein biosynthesis + 0.0030965 Putrescine + 0.0030965 Pyridoxal 5-phosphate + 0.0030965 Ubiquinone-8 + 0.0030965 Riboflavin + RNA transcription + 0.17946 L-serine + 0.0030965 Siroheme + 0.0030965 sulfate + 0.0030965 Spermidine + 0.0030965 5,6,7,8-Tetrahydrofolate + 0.0030965 Thiamine diphosphate + 0.21107 L-threonine + 0.047202 L-tryptophan + 0.12068 L-tyrosine + 0.025011 Undecaprenyl diphosphate + 0.090832 UTP + 0.35223 L-valine + 0.0030965 Zinc => 0.025011 Peptidoglycan polymer (n-1 subunits) + 40 ADP + 0.0030965 apoprotein + Produced biomass + 0.0030965 Cobinamide + 0.0030965 5,6-Dimethylbenzimidazole + 40 proton + 39.9969 hydrogenphosphate + 0.48459 Diphosphate